Cardiolipin Biosynthesis CL(i-13:0/15:0/i-22:0/i-22:0) (SMP0680710)

Organism: Rattus norvegicus
Category: Metabolite Pathway / Metabolic
Propagated by homology from SMP0232940

Summary
Cardiolipin (CL) is an important component of the inner mitochondrial membrane where it constitutes about 20% of the total lipid composition. It is essential for the optimal function of numerous enzymes that are involved in mitochondrial energy metabolism (Wikipedia). Cardiolipin biosynthesis occurs mainly in the mitochondria, but there also exists an alternative synthesis route for CDP-diacylglycerol that takes place in the endoplasmic reticulum. This second route may supplement this pathway. All membrane-localized enzymes are coloured dark green in the image. First, dihydroxyacetone phosphate (or glycerone phosphate) from glycolysis is used by the cytosolic enzyme glycerol-3-phosphate dehydrogenase [NAD(+)] to synthesize sn-glycerol 3-phosphate. Second, the mitochondrial outer membrane enzyme glycerol-3-phosphate acyltransferase esterifies an acyl-group to the sn-1 position of sn-glycerol 3-phosphate to form 1-acyl-sn-glycerol 3-phosphate (lysophosphatidic acid or LPA). Third, the enzyme 1-acyl-sn-glycerol-3-phosphate acyltransferase converts LPA into phosphatidic acid (PA or 1,2-diacyl-sn-glycerol 3-phosphate) by esterifying an acyl-group to the sn-2 position of the glycerol backbone. PA is then transferred to the inner mitochondrial membrane to continue cardiolipin synthesis. Fourth, magnesium-dependent phosphatidate cytidylyltransferase catalyzes the conversion of PA into CDP-diacylglycerol. Fifth, CDP-diacylglycerol--glycerol-3-phosphate 3-phosphatidyltransferase synthesizes phosphatidylglycerophosphate (PGP). Sixth, phosphatidylglycerophosphatase and protein-tyrosine phosphatase dephosphorylates PGP to form phosphatidylglycerol (PG). Last, cardiolipin synthase catalyzes the synthesis of cardiolipin by transferring a phosphatidyl group from a second CDP-diacylglycerol to PG. It requires a divalent metal cation cofactor.

References
PMID 15057822, PMID 22673903, PMID 15489334, PMID 15632090